Path2Models BMID000000141025: Purine metabolism
Organism: Buchnera aphidicola subsp. Cinara cedri (strain Cc)
40 reactions and 32 genes.
The model assigns no subsystems; reactions are grouped by the KEGG pathway of their KEGG reaction, so a group may be only a fragment of its pathway. Arrows are two-way because the pipeline did not curate directions.

1. ATP:pyruvate 2-O-phosphotransferase (MNXR4545_i), EC 2.7.1.40
   pyruvate + ATP ⇌ H(+) + ADP + phosphoenolpyruvate  (intracellular)
   Genes: BCc_198 or MetaCyc_BU319_MONOMER
   KEGG R00200

2. GTP:pyruvate 2-O-phosphotransferase (MNXR59149_i), EC 2.7.1.40
   H(+) + pyruvate + GTP ⇌ H(+) + GDP(2-) + phosphoenolpyruvate  (intracellular)
   Genes: BCc_198
   KEGG R00430

3. polyribonucleotide:phosphate guanylyltransferase (MNXR59154_i), EC 2.7.7.8
   A 3'-phosphopolynucleotide + phosphate ⇌ GDP(2-) + A 3'-phosphopolynucleotide  (intracellular)
   Genes: BCc_227
   KEGG R00439

4. polyribonucleotide:phosphate adenylyltransferase (MNXR59152_i), EC 2.7.7.8
   A 3'-phosphopolynucleotide + phosphate ⇌ A 3'-phosphopolynucleotide + ADP  (intracellular)
   Genes: BCc_227
   KEGG R00437

5. ATP:polynucleotide adenylyltransferase (MNXR59150_i), EC 2.7.7.19, 2.7.7.48, 2.7.7.6
   ATP + A 3'-phosphopolynucleotide ⇌ diphosphate(3-) + A 3'-phosphopolynucleotide  (intracellular)
   Genes: BCc_018 or BCc_019 or BCc_316
   KEGG R00435

6. GTP:RNA guanylyltransferase (DNA-directed) (MNXR59156_i), EC 2.7.7.48, 2.7.7.6
   A 3'-phosphopolynucleotide + GTP ⇌ diphosphate(3-) + A 3'-phosphopolynucleotide  (intracellular)
   Genes: BCc_018 or BCc_019 or BCc_316
   KEGG R00441

7. Deoxyadenosine 5'-triphosphate:DNA deoxynucleotidyltransferase (DNA-directed) (MNXR14582_i), EC 2.7.7.7
   diphosphate(3-) + DNA ⇌ dATP + DNA  (intracellular)
   Genes: BCc_003 or BCc_148 or BCc_156 or BCc_219 or BCc_265 or BCc_275 or BCc_300
   KEGG R00375

8. dATP:pyruvate 2-O-phosphotransferase (MNXR59224_i), EC 2.7.1.40
   pyruvate + dATP ⇌ H(+) + dADP + phosphoenolpyruvate  (intracellular)
   Genes: BCc_198
   KEGG R01138

9. ATP:dAMP phosphotransferase (MNXR55198_i), EC 2.7.4.11, 2.7.4.3
   dADP + ADP ⇌ ATP + dAMP  (intracellular)
   Genes: BCc_303
   KEGG R01547

10. ATP:dADP phosphotransferase (MNXR55765_i), EC 2.7.4.6
   ATP + dADP ⇌ dATP + ADP  (intracellular)
   Genes: BCc_198 or MetaCyc_BU484_MONOMER
   KEGG R01137

11. 2'-Deoxyadenosine 5'-diphosphate:oxidized-thioredoxin 2'-oxidoreductase (MNXR55886_i), EC 1.17.4.1
   thioredoxin + ADP ⇌ thioredoxin disulfide + H2O + dADP  (intracellular)
   Genes: MetaCyc_BU178_MONOMER or MetaCyc_BU179_MONOMER
   KEGG R02017

12. 2'-Deoxyguanosine 5'-diphosphate:oxidized-thioredoxin 2'-oxidoreductase (MNXR55888_i), EC 1.17.4.1
   thioredoxin + GDP(2-) ⇌ thioredoxin disulfide + H2O + dGDP  (intracellular)
   Genes: MetaCyc_BU178_MONOMER or MetaCyc_BU179_MONOMER
   KEGG R02019

13. dGTP:pyruvate 2-O-phosphotransferase (MNXR59293_i), EC 2.7.1.40
   pyruvate + dGTP(3-) ⇌ H(+) + dGDP + phosphoenolpyruvate  (intracellular)
   Genes: BCc_198
   KEGG R01858

14. ATP:dGDP phosphotransferase (MNXR55762_i), EC 2.7.4.6
   H(+) + ATP + dGDP ⇌ dGTP(3-) + ADP  (intracellular)
   Genes: BCc_198 or MetaCyc_BU484_MONOMER
   KEGG R01857

15. Deoxyguanosine 5'-triphosphate:DNA deoxynucleotidyltransferase (DNA-directed) (MNXR14583_i), EC 2.7.7.7
   diphosphate(3-) + DNA ⇌ dGTP(3-) + DNA  (intracellular)
   Genes: BCc_003 or BCc_148 or BCc_156 or BCc_219 or BCc_265 or BCc_275 or BCc_300
   KEGG R00376

16. ATP:dGMP phosphotransferase (MNXR55214_i), EC 2.7.4.12, 2.7.4.8
   dGDP + ADP ⇌ ATP + dGMP(2-)  (intracellular)
   Genes: MetaCyc_BU434_MONOMER
   KEGG R02090

17. GMP:diphosphate 5-phospho-alpha-D-ribosyltransferase (MNXR55611_i), EC 2.4.2.22, 2.4.2.7, 2.4.2.8
   guanine + 5-phosphoribosyl diphosphate ⇌ diphosphate(3-) + GMP(3-)  (intracellular)
   Genes: MetaCyc_BU195_MONOMER
   KEGG R01229

18. inosine-5'-phosphate:NADP+ oxidoreductase (aminating) (MNXR2787_i), EC 1.6.6.8, 1.7.1.7
   2 H(+) + GMP(3-) + NADPH ⇌ IMP(2-) + NH4(+) + NADP(+)  (intracellular)
   Genes: MetaCyc_BU204_MONOMER
   KEGG R01134

19. IMP:diphosphate phospho-D-ribosyltransferase (MNXR55640_i), EC 2.4.2.8
   hypoxanthine + 5-phosphoribosyl diphosphate ⇌ diphosphate(3-) + IMP(2-)  (intracellular)
   Genes: MetaCyc_BU195_MONOMER
   KEGG R01132

20. IMP 1,2-hydrolase (decyclizing) (MNXR3099_i), EC 2.1.2.3, 3.5.4.10
   IMP(2-) + H2O ⇌ 5-formamido-1-(5-phospho-D-ribosyl)imidazole-4-carboxamide(2-)  (intracellular)
   Genes: MetaCyc_BU031_MONOMER
   KEGG R01127

21. 10-Formyltetrahydrofolate:5'-phosphoribosyl-5-amino-4-imidazolecarboxamide formyltransferase (MNXR588_i), EC 2.1.2.3
   10-formyltetrahydrofolate(2-) + 5-amino-1-(5-phospho-D-ribosyl)imidazole-4-carboxamide(2-) ⇌ 5-formamido-1-(5-phospho-D-ribosyl)imidazole-4-carboxamide(2-) + (6S)-5,6,7,8-tetrahydrofolate  (intracellular)
   Genes: MetaCyc_BU031_MONOMER
   KEGG R04560

22. IMP:L-aspartate ligase (GDP-forming) (MNXR54990_i), EC 6.3.4.4
   H(+) + IMP(2-) + L-aspartate(1-) + GTP ⇌ 2 H(+) + GDP(2-) + N(6)-(1,2-dicarboxylatoethyl)-AMP(4-) + phosphate  (intracellular)
   Genes: MetaCyc_BU566_MONOMER
   KEGG R01135

23. N6-(1,2-dicarboxyethyl)AMP AMP-lyase (fumarate-forming) (MNXR514_i), EC 4.3.2.2
   AMP + fumarate(2-) ⇌ N(6)-(1,2-dicarboxylatoethyl)-AMP(4-)  (intracellular)
   Genes: MetaCyc_BU263_MONOMER
   KEGG R01083

24. ATP:GDP phosphotransferase (MNXR55757_i), EC 2.7.4.6, 2.7.4.8
   H(+) + GTP + ADP ⇌ ATP + GDP(2-)  (intracellular)
   Genes: BCc_198 or MetaCyc_BU484_MONOMER
   KEGG R00330

25. ATP:GMP phosphotransferase (MNXR55568_i), EC 2.7.4.8
   H(+) + GMP(3-) + ATP ⇌ GDP(2-) + ADP  (intracellular)
   Genes: MetaCyc_BU434_MONOMER
   KEGG R00332

26. XMP:pyrophosphate phosphoribosyltransferase (MNXR56050_i), EC 2.4.2.22, 2.4.2.8
   9H-xanthine + 5-phosphoribosyl diphosphate ⇌ diphosphate(3-) + 5'-xanthylate(2-)  (intracellular)
   Genes: MetaCyc_BU251_MONOMER
   KEGG R02142

27. ATP:sulfate adenylyltransferase (MNXR4764_i), EC 2.7.7.4
   H(+) + ATP + sulfate ⇌ diphosphate(3-) + adenosine 5'-phosphosulfate  (intracellular)
   Genes: MetaCyc_BU423_MONOMER or MetaCyc_BU424_MONOMER
   KEGG R00529

28. ATP:adenylylsulfate 3'-phosphotransferase (MNXR513_i), EC 2.7.1.25
   H(+) + 3'-phosphoadenosine-5'-phosphosulfate + ADP ⇌ adenosine 5'-phosphosulfate + ATP  (intracellular)
   Genes: MetaCyc_BU422_MONOMER
   KEGG R00509

29. ATP:D-ribose-5-phosphate diphosphotransferase (MNXR55861_i), EC 2.7.6.1
   H(+) + AMP + 5-phosphoribosyl diphosphate ⇌ ATP + D-ribose 5-phosphate  (intracellular)
   Genes: BCc_110 or MetaCyc_BU169_MONOMER
   KEGG R01049

30. D-Ribose 1,5-phosphomutase (MNXR55844_i), EC 5.4.2.2, 5.4.2.7
   alpha-D-ribose 1-phosphate(2-) ⇌ D-ribose 5-phosphate  (intracellular)
   Genes: MetaCyc_BU542_MONOMER
   KEGG R01057

31. ATP:AMP phosphotransferase (MNXR479_i), EC 2.7.4.3
   AMP + ATP ⇌ 2 ADP  (intracellular)
   Genes: BCc_303 or MetaCyc_BU484_MONOMER
   KEGG R00127

32. ATP:ADP phosphatransferase (MNXR883_i), EC 2.4.2.12, 2.7.4.6, 3.6.4.10
   ATP + ADP ⇌ ATP + ADP  (intracellular)
   Genes: BCc_198
   KEGG R00124

33. Deoxyinosine:orthophosphate ribosyltransferase (MNXR4527_i), EC 2.4.2.1, 2.4.2.4
   hypoxanthine + 2-deoxy-alpha-D-ribose 1-phosphate(2-) ⇌ phosphate + 2'-deoxyinosine  (intracellular)
   Genes: MetaCyc_BU541_MONOMER
   KEGG R02748

34. Adenosine:phosphate alpha-D-ribosyltransferase (MNXR4522_i), EC 2.4.2.1, 2.4.2.28
   adenosine + phosphate ⇌ adenine + alpha-D-ribose 1-phosphate(2-)  (intracellular)
   Genes: MetaCyc_BU541_MONOMER
   KEGG R01561

35. Deoxyadenosine:orthophosphate ribosyltransferase (MNXR4523_i), EC 2.4.2.1, 2.4.2.4
   adenine + 2-deoxy-alpha-D-ribose 1-phosphate(2-) ⇌ 2'-deoxyadenosine + phosphate  (intracellular)
   Genes: MetaCyc_BU541_MONOMER
   KEGG R02557

36. guanosine:phosphate alpha-D-ribosyltransferase (MNXR4524_i), EC 2.4.2.1, 2.4.2.15
   guanine + alpha-D-ribose 1-phosphate(2-) ⇌ guanosine + phosphate  (intracellular)
   Genes: MetaCyc_BU541_MONOMER
   KEGG R02147

37. inosine:phosphate alpha-D-ribosyltransferase (MNXR4526_i), EC 2.4.2.1, 2.4.2.15, 2.4.2.44
   hypoxanthine + alpha-D-ribose 1-phosphate(2-) ⇌ inosine + phosphate  (intracellular)
   Genes: MetaCyc_BU541_MONOMER
   KEGG R01863

38. Deoxyguanosine:orthophosphate ribosyltransferase (MNXR4525_i), EC 2.4.2.1, 2.4.2.4
   guanine + 2-deoxy-alpha-D-ribose 1-phosphate(2-) ⇌ 2'-deoxyguanosine + phosphate  (intracellular)
   Genes: MetaCyc_BU541_MONOMER
   KEGG R01969

39. P1,P4-bis(5'-adenosyl)-tetraphosphate nucleotidebisphosphohydrolase (MNXR734_i), EC 3.6.1.41
   2 H(+) + 2 ADP ⇌ P(1),P(4)-bis(5'-adenosyl) tetraphosphate(4-) + H2O  (intracellular)
   Genes: MetaCyc_BU142_MONOMER
   KEGG R00125

40. 1-(5'-Phosphoribosyl)-5-amino-4-(N-succinocarboxamide)-imidazole AMP-lyase (MNXR515_i), EC 4.3.2.2
   (2S)-2-[5-amino-1-(5-O-phosphonato-beta-D-ribosyl)imidazole-4-carboxamido]succinate ⇌ 5-amino-1-(5-phospho-D-ribosyl)imidazole-4-carboxamide(2-) + fumarate(2-)  (intracellular)
   Genes: MetaCyc_BU263_MONOMER
   KEGG R04559